One subsystem of SRR9206047.asm1 (Gibbons-Lab/2021_microbiome_course_data), a genome-scale metabolic model of an organism or community that the file does not name: 8 reactions and 16 genes.
The model file names no subsystems; reactions are grouped by the subsystem or pathway that their identifiers have in BiGG, VMH, KEGG or MetaCyc, so a group may be only a fragment of its pathway.

- L-Glutamine + H2O -> L-Glutamate + Ammonium in the periplasm. Glutaminase (EC 1.4.1.13, 1.4.7.1, 3.5.1.2, 3.5.1.38, 4.3.3.6, 6.3.4.2, 6.3.5.2, 6.3.5.4, 6.3.5.5), encoded by k141_16_41 or k141_84_6.
- ATP + L-Glutamate + Ammonium -> ADP + L-Glutamine + H+ + Phosphate in the cytosol. Glutamine synthetase (EC 6.3.1.2), encoded by k141_74_447.
- L-Glutamine + H2O -> L-Glutamate + Ammonium in the cytosol. Glutaminase (EC 1.4.1.13, 1.4.7.1, 3.5.1.2, 3.5.1.38, 4.3.3.6, 6.3.4.2, 6.3.5.2, 6.3.5.4, 6.3.5.5), encoded by k141_157_72 or k141_159_20 or k141_16_47 or k141_181_216 or k141_25_56 or k141_84_6 or k141_99_21 or k141_99_22.
- L-Glutamate + H+ -> 4-Aminobutanoate + CO2 in the cytosol. Glutamate Decarboxylase (EC 4.1.1.15), encoded by k141_173_24 or k141_25_55.
- L-Glutamate + H2O + NAD+ <-> 2-Oxoglutarate + H+ + NADH + Ammonium in the cytosol. Glutamate dehydrogenase  NAD (EC 1.4.1.2, 1.4.1.3, 1.4.1.4), encoded by k141_176_10.
- L-Glutamate + H2O + NADP+ <-> 2-Oxoglutarate + H+ + NADPH + Ammonium in the cytosol. Glutamate dehydrogenase (NADP) (EC 1.4.1.13, 1.4.1.3, 1.4.1.4), encoded by k141_176_10 or (k141_181_216 and k141_99_18).
- 2-Oxoglutarate + L-Glutamine + H+ + NADH -> 2 L-Glutamate + NAD+ in the cytosol. Glutamate synthase  NADH2 (EC 1.4.1.14), encoded by k141_181_216 or k141_68_33 or k141_99_18 or (k141_99_17 and k141_99_18).
- 2-Oxoglutarate + L-Glutamine + H+ + NADPH -> 2 L-Glutamate + NADP+ in the cytosol. Glutamate synthase (NADPH) (EC 1.4.1.13), encoded by k141_181_216 or k141_68_33 or k141_99_18 or (k141_181_216 and k141_99_18) or (k141_99_17 and k141_99_18).

Genes: k141_74_447, k141_173_24, k141_25_55, k141_176_10, k141_181_216, k141_99_18, k141_157_72, k141_159_20, k141_16_47, k141_25_56, k141_84_6, k141_99_21, k141_99_22, k141_16_41, k141_68_33, k141_99_17

Subsystem: Glutamate metabolism